One subsystem of AGORA2 Staphylococcus aureus subsp aureus VRS11b, a genome-scale metabolic model of Staphylococcus aureus subsp aureus VRS11b, version 2.01: 5 reactions and 5 genes.

- (S)-2-Acetolactate + H+ => (R)-Acetoin + CO2 in the cytosol. acetolactate decarboxylase (EC 4.1.1.5), encoded by MQW_RS16135 or MQW_RS18060. MetaNetX MNXR79588.
- (R)-Acetoin + CoA + NAD+ <=> Acetaldehyde + Acetyl-CoA + H+ + NADH in the cytosol. acetoin dehydrogenase complex (EC 2.3.1.190), no gene assigned. MetaNetX MNXR9077.
- R R 2 3 Butanediol + NAD+ <=> (R)-Acetoin + H+ + NADH in the cytosol. R R butanediol dehydrogenase (EC 1.1.1.4), encoded by MQW_RS06190. MetaNetX MNXR79587.
- crotonoyl-CoA(4-) + H+ + NADH <=> Butanoyl-CoA + NAD+ in the cytosol. acyl-CoA dehydrogenase (butanoyl-CoA) (EC 1.3.8.1), encoded by MQW_RS16505 or MQW_RS06430. MetaNetX MNXR410.
- H+ + trans-Hex-2-enoyl-CoA + NADH <=> Hexanoyl-CoA (n-C6:0CoA) + NAD+ in the cytosol. acyl-CoA dehydrogenase (hexanoyl-CoA) (EC 1.3.8.1), encoded by MQW_RS06430 or MQW_RS16505. MetaNetX MNXR413.

Subsystem: Butanoate metabolism